# Bacterial chemotaxis - Bacillus velezensis UCMB5033
KEGG pathway bama02030
Organism: Bacillus velezensis UCMB5033 (Prokaryotes > Bacteria > Bacilli > Bacillus)
The steps and any description are KEGG's general ones. This genome's genes are matched to them by orthology.
Class: Cellular Processes > Cell motility

Interactions and regulation (reference wiring, genes placed by orthology)
* cheA activates cheY/yneI, cheB and cheV by phosphorylation.
* cheB activates and inhibits mcpC group (mcpC, tlpB, mcpA, tlpA, mcpB) by demethylation.
* mcpC group activates the complex of cheW + cheA.
* cheY/yneI acts indirectly on the complex of fliY + fliM + fliG.
* cheY/yneI dissociates from cheC.
* cheC binds cheD.
* cheD activates mcpC group.
* The complex of fliY + fliM + fliG acts indirectly on the complex of motA/ytxD + motB/ytxE.
* cheR activates and inhibits mcpC group by methylation.
* fliY inhibits cheY/yneI by dephosphorylation.
* D-Ribose activates rbsB.

Genes
* mcpC (RBAU_1354): methyl-accepting chemotaxis protein [K03406]
* tlpB (RBAU_2954): methyl-accepting chemotaxis protein [K03406]
* mcpA (RBAU_2955): methyl-accepting chemotaxis protein [K03406]
* tlpA (RBAU_2956): methyl-accepting chemotaxis protein [K03406]
* mcpB (RBAU_2957): methyl-accepting chemotaxis protein [K03406]
* rbsB (RBAU_3455): ribose ABC transporter (ribose-binding lipoprotein) [K10439]
* cheA (RBAU_1604): chemotactic two-component sensor histidine kinase [K03407; EC 2.7.13.3]
* cheW (RBAU_1605): modulation of CheA activity in response to attractants (chemotaxis) [K03408]
* cheY (RBAU_1594): regulator of chemotaxis and motility [K03413]
* yneI (RBAU_1751): putative response regulator (CheY homolog) [K03413]
* cheC (RBAU_1606): signal terminating phosphatase of CheR-mediated methylation of methyl-accepting chemotaxis proteins (MCPs) [K03410]
* cheB (RBAU_1603): methyl-accepting chemotaxis proteins (MCP)-glutamate methylesterase [K03412; EC 3.1.1.61, 3.5.1.44]
* cheV (RBAU_1362): coupling protein and response regulator for CheA activity in response to attractants (chemotaxis) [K03415]
* cheD (RBAU_1607): sequence specific deamidase required for methylation of methyl-accepting chemotaxis proteins (MCPs) by CheR [K03411; EC 3.5.1.44]
* cheR (RBAU_2227): methyl-accepting chemotaxis proteins (MCPs) methyltransferase [K00575; EC 2.1.1.80]
* fliG (RBAU_1581): flagellar motor switching and energizing component [K02410]
* fliM (RBAU_1592): flagellar motor switching and energizing component [K02416]
* fliY (RBAU_1593): flagellar motor switching and energizing phosphatase [K02417]
* motA (RBAU_1324): motility protein A; MotA component of the stator flagellum complex [K02556]
* ytxD (RBAU_2823): putative flagellar motor component [K02556]
* motB (RBAU_1323): motility protein B; MotB component of the stator flagellum complex [K02557]
* ytxE (RBAU_2822): putative flagellar motor apparatus component [K02557]
